Phosphatidylcholine Biosynthesis PC(16:0/24:0) (SMP0080538, PW081554)

Organism: Bos taurus
Category: Metabolic
Propagated by homology from PW015201

Summary:
Phosphatidylcholines (PC) are a class of phospholipids that incorporate a phosphocholine headgroup into a diacylglycerol backbone. They are the most abundant phospholipid in eukaryotic cell membranes and has both structural and signalling roles. In eukaryotes, there exist two phosphatidylcholine biosynthesis pathways: the Kennedy pathway and the methylation pathway. The Kennedy pathway begins with the direct phosphorylation of free choline into phosphocholine followed by conversion into CDP-choline and subsequently phosphatidylcholine. It is the major synthesis route in animals. The methylation pathway involves the 3 successive methylations of phosphatidylethanolamine to form phosphatidylcholine. The first reaction of the Kennedy pathway involves the cytosol-localized enzyme choline/ethanolamine kinase catalyzing the conversion of choline into phosphocholine. Second, choline-phosphate cytidylyltransferase, localized to the endoplasmic reticulum membrane, catalyzes the conversion of phosphocholine to CDP-choline. Last, choline/ethanolaminephosphotransferase catalyzes phosphatidylcholine biosynthesis from CDP-choline. It requires either magnesium or manganese ions as cofactors. A parallel Kennedy pathway forms phosphatidylethanolamine from ethanolamine - the only difference being a different enzyme, ethanolamine-phosphate cytidylyltransferase, catalyzing the second step. Phosphatidylethanolamine is also synthesized from phosphatidylserine in the mitochondrial membrane by phosphatidylserine decarboxylase. Phosphatidylethanolamine funnels into the methylation pathway in which phosphatidylethanolamine N-methyltransferase (PEMT) then catalyzes three sequential N-methylation steps to convert phosphatidylethanolamine to phosphatidylcholine. PEMT uses S-adenosyl-L-methionine as a methyl donor.

Reactions:
1. PS(16:0/24:0) => PE(16:0/24:0) + Carbon dioxide; catalyst: Phosphatidylserine decarboxylase proenzyme, mitochondrial (PISD)
2. Transport: PE(16:0/24:0) [Endoplasmic Reticulum Membrane] => PE(16:0/24:0) [Mitochondrial membrane]
3. Transport: PE(16:0/24:0) [Mitochondrial Inner Membrane] => PE(16:0/24:0) [Mitochondrial membrane]
4. PE(16:0/24:0) + S-Adenosylmethionine => S-Adenosylhomocysteine + PE-NMe(16:0/24:0); catalyst: Phosphatidylethanolamine N-methyltransferase (PEMT)
5. PE-NMe(16:0/24:0) + S-Adenosylmethionine => S-Adenosylhomocysteine + PE-NMe2(16:0/24:0); catalyst: Phosphatidylethanolamine N-methyltransferase (PEMT); EC 2.1.1.71
6. PE-NMe2(16:0/24:0) + S-Adenosylmethionine => S-Adenosylhomocysteine + PC(16:0/24:0); catalyst: Phosphatidylethanolamine N-methyltransferase (PEMT); EC 2.1.1.71
7. Transport: PC(16:0/24:0) [Endoplasmic Reticulum Membrane] => PC(16:0/24:0) [Mitochondrial membrane]
8. Ethanolamine + Adenosine triphosphate => Adenosine diphosphate + Hydrogen Ion + O-Phosphoethanolamine; catalyst: Choline kinase alpha (CHKA); EC 2.7.1.82
9. Cytidine triphosphate + O-Phosphoethanolamine => CDP-Ethanolamine + Pyrophosphate; catalyst: Ethanolamine-phosphate cytidylyltransferase (PCYT2); EC 2.7.7.14
10. CDP-Ethanolamine + DG(16:0/24:0/0:0) => Cytidine monophosphate + PE(16:0/24:0); catalyst: Ethanolaminephosphotransferase 1 (SELENOI)
11. Choline + Adenosine triphosphate => Adenosine diphosphate + Phosphorylcholine; catalyst: Choline kinase alpha (CHKA)
12. Cytidine triphosphate + Phosphorylcholine => CDP-Choline + Pyrophosphate; catalyst: Ethanolamine-phosphate cytidylyltransferase (PCYT2); EC 2.7.7.15
13. CDP-Choline + DG(16:0/24:0/0:0) => Cytidine monophosphate + Hydrogen Ion + PC(16:0/24:0); catalyst: Ethanolaminephosphotransferase 1 (SELENOI)

Proteins:
Phosphatidylethanolamine N-methyltransferase (PEMT, Q7YRH6); Phosphatidylserine decarboxylase proenzyme, mitochondrial (PISD, Q58DH2); Ethanolamine-phosphate cytidylyltransferase (PCYT2, Q5EA75); Choline kinase alpha (CHKA, F1MI39); Ethanolaminephosphotransferase 1 (SELENOI, Q17QM4)

Metabolites:
Adenosine diphosphate; Adenosine triphosphate; CDP-Choline; CDP-Ethanolamine; Carbon dioxide; Choline; Cytidine monophosphate; Cytidine triphosphate; DG(16:0/24:0/0:0); Ethanolamine; Hydrogen Ion; O-Phosphoethanolamine; PC(16:0/24:0); PE(16:0/24:0); PE-NMe(16:0/24:0); PE-NMe2(16:0/24:0); PS(16:0/24:0); Phosphorylcholine; Pyrophosphate; S-Adenosylhomocysteine; S-Adenosylmethionine